84112.437 (emmamglass/ProbioticsAndWomensHealth): Fatty Acid Degradation
Organism: Eggerthella lenta
7 reactions and 10 genes.
The model file names no subsystems; reactions are grouped by the subsystem or pathway that their identifiers have in BiGG, VMH, KEGG or MetaCyc, so a group may be only a fragment of its pathway.
Gene identifiers with a prefix, such as bts:Btus_1728, appear to be sequence matches in KEGG and can belong to other species.

1. Butanoyl-CoA:oxygen 2-oxidoreductase (rxn31412_c), EC 1.3.3.6, 1.3.8.1, 1.3.99.-
   Butyryl-CoA + FAD ⇌ Crotonyl-CoA + FADH2  (cytosol)
   Genes: bts:Btus_1728 or dgi:Desgi_4674 or mye:AB431_21785 or fnu:FN1424 or salr:FQU85_01460

2. Probable Enoyl-Coa Hydratase/Isomerase (rxn34630_c), EC 4.2.1.-, 4.2.1.17, 4.2.1.55
   H2O + Crotonyl-CoA ⇌ (S)-3-Hydroxybutyryl-CoA  (cytosol)
   Genes: aoi:AORI_2198 or ele:Elen_3100

3. Lauroyl-CoA:(acceptor) 2,3-oxidoreductase (rxn31441_c), EC 1.3.3.6, 1.3.99.-, 1.3.99.13
   (2E)-Dodecenoyl-CoA + FADH2 → Lauroyl-CoA + FAD  (cytosol)
   Genes: bts:Btus_1728 or dgi:Desgi_4674 or mye:AB431_21785 or salr:FQU85_01460

4. Octanoyl-CoA:oxygen 2-oxidoreductase (rxn31439_c), EC 1.3.3.6, 1.3.99.-, 1.3.99.13
   (2E)-Octenoyl-CoA + FADH2 → Octanoyl-CoA + FAD  (cytosol)
   Genes: bts:Btus_1728 or dgi:Desgi_4674 or mye:AB431_21785 or salr:FQU85_01460

5. Decanoyl-CoA:(acceptor) 2,3-oxidoreductase (rxn31451_c), EC 1.3.3.6, 1.3.99.-, 1.3.99.13
   (2E)-Decenoyl-CoA + FADH2 → Decanoyl-CoA + FAD  (cytosol)
   Genes: bts:Btus_1728 or dgi:Desgi_4674 or mye:AB431_21785 or salr:FQU85_01460

6. primary_alcohol:NAD+ oxidoreductase (rxn05871_c), EC 1.1.1.1, 1.1.1.71
   1-Alcohol + NAD ⇌ NADH + H+ + RCHO  (cytosol)
   Genes: ele:Elen_2478

7. Aldehyde:NAD+ oxidoreductase (rxn15053_c), EC 1.2.1.3, 1.2.1.5
   RCHO + H2O + NAD ⇌ Fatty acid + NADH + 2 H+  (cytosol)
   Genes: ele:Elen_1838 or ele:Elen_2479